# De Novo Triacylglycerol Biosynthesis TG(15:0/16:1(9Z)/16:1(9Z)) (SMP0073546, PW074562)

Organism: Bos taurus
Category: Metabolite Pathway / Metabolic
Propagated by homology from SMP0017134

## Summary
A triglyceride (TG, triacylglycerol, TAG, or triacylglyceride) is an ester derived from glycerol and three fatty acids. Triglycerides are the main constituents of body fat in humans and other animals, as well as vegetable fat. They are also present in the blood to enable the bidirectional transference of adipose fat and blood glucose from the liver, and are a major component of human skin oils (Wikipedia). De novo biosynthesis of triglycerides is also known as the phosphatidic acid pathway, and it is mainly associated with the liver and adipose tissue. All membrane-localized enzymes are coloured dark green in the image. First, dihydroxyacetone phosphate (or glycerone phosphate) from glycolysis is used by the cytosolic enzyme glycerol-3-phosphate dehydrogenase [NAD(+)] to synthesize sn-glycerol 3-phosphate. Second, the mitochondrial outer membrane enzyme glycerol-3-phosphate acyltransferase esterifies an acyl-group to the sn-1 position of sn-glycerol 3-phosphate to form 1-acyl-sn-glycerol 3-phosphate (lysophosphatidic acid or LPA). The next three steps are localized to the endoplasmic reticulum membrane. The enzyme 1-acyl-sn-glycerol-3-phosphate acyltransferase converts LPA into phosphatidic acid (1,2-diacyl-sn-glycerol 3-phosphate) by esterifying an acyl-group to the sn-2 position of the glycerol backbone. Next, magnesium-dependent phosphatidate phosphatase catalyzes the conversion of phosphatidic acid into diacylglycerol. Last, the enzyme diacylglycerol O-acyltransferase synthesizes triacylglycerol from diacylglycerol and a fatty acyl-CoA.

## Proteins
Glycerol-3-phosphate dehydrogenase [NAD(+)], cytoplasmic (GPD1, Q5EA88); Dihydroxyacetone phosphate acyltransferase (GNPAT, A4IF87); Lipin 1 (LPIN1, E1BPE8); Diacylglycerol O-acyltransferase 1 (DGAT1, Q8MK44); 1-acyl-sn-glycerol-3-phosphate acyltransferase alpha (AGPAT1, Q95JH2)

## Metabolites
Coenzyme A; DG(15:0/16:1(9Z)/0:0); Dihydroxyacetone phosphate; Glycerol 3-phosphate; Hydrogen Ion; LPA(15:0/0:0); NAD; NADH; PA(15:0/16:1(9Z)); Palmitoleyl-CoA; Pentadecanoyl-CoA; Phosphate; TG(15:0/16:1(9Z)/16:1(9Z)); Water

## Steps
1. NADH + Dihydroxyacetone phosphate + Hydrogen Ion => NAD + Glycerol 3-phosphate; enzyme: Glycerol-3-phosphate dehydrogenase [NAD(+)], cytoplasmic (GPD1)
2. Pentadecanoyl-CoA + Glycerol 3-phosphate => Coenzyme A + LPA(15:0/0:0); enzyme: Dihydroxyacetone phosphate acyltransferase (GNPAT)
3. Transport: LPA(15:0/0:0) [Mitochondrial Outer Membrane] => LPA(15:0/0:0) [Endoplasmic Reticulum Membrane]
4. LPA(15:0/0:0) + Palmitoleyl-CoA => Coenzyme A + PA(15:0/16:1(9Z)); enzyme: 1-acyl-sn-glycerol-3-phosphate acyltransferase alpha (AGPAT1)
5. Water + PA(15:0/16:1(9Z)) => DG(15:0/16:1(9Z)/0:0) + Phosphate; enzyme: Lipin 1 (LPIN1)
6. DG(15:0/16:1(9Z)/0:0) + Palmitoleyl-CoA => Coenzyme A + TG(15:0/16:1(9Z)/16:1(9Z)); enzyme: Diacylglycerol O-acyltransferase 1 (DGAT1)

## Linked pathways
Glycolysis via Dihydroxyacetone phosphate

## References
PMID 8944226, PMID 16305752, PMID 11860120, PMID 19393038, PMID 11827942, PMID 12077321